iAF1260b (zakandrewking/Theseus): Lipopolysaccharide Biosynthesis  Recycling
Organism: Escherichia coli str. K-12 substr. MG1655
68 reactions and 47 genes.

- ADP D glycero D manno heptose -> ADP L glycero D manno heptose in the cytosol. ADP D glycero D manno heptose epimerase (EC 5.1.3.20), encoded by rfaD.
- Undecaprenyl diphospho N acetylglucosamine N acetylmannosaminuronate N acetamido 4 6 dideoxy D galactose [cytosol] -> Undecaprenyl diphospho N acetylglucosamine N acetylmannosaminuronate N acetamido 4 6 dideoxy D galactose [periplasm]. enterobacterial common antigen transferase flippase cytoplasm to periplasm, encoded by wzxE.
- 2 Undecaprenyl diphospho N acetylglucosamine N acetylmannosaminuronate N acetamido 4 6 dideoxy D galactose -> enterobacterial common antigen x2 undecaprenyl diphosphate + H + Undecaprenyl diphosphate in the periplasm. enterobacterial common antigen polymerase periplasm, encoded by wzyE and wzzE.
- Undecaprenyl diphospho N acetylglucosamine N acetylmannosaminuronate N acetamido 4 6 dideoxy D galactose + enterobacterial common antigen x2 undecaprenyl diphosphate -> Undecaprenyl diphosphate + H + enterobacterial common antigen x3 undecaprenyl diphosphate in the periplasm. enterobacterial common antigen polymerase periplasm, encoded by wzyE and wzzE.
- Undecaprenyl diphospho N acetylglucosamine N acetylmannosaminuronate N acetamido 4 6 dideoxy D galactose + enterobacterial common antigen x3 undecaprenyl diphosphate -> Undecaprenyl diphosphate + H + enterobacterial common antigen x4 undecaprenyl diphosphate in the periplasm. enterobacterial common antigen polymerase periplasm, encoded by wzyE and wzzE.
- core oligosaccharide lipid A + enterobacterial common antigen x4 undecaprenyl diphosphate -> Undecaprenyl diphosphate + H + enterobacterial common antigen x4 core oligosaccharide lipid A in the periplasm. enterobacterial common antigen x4 O antigen ligase periplasm, encoded by waaL.
- enterobacterial common antigen x4 core oligosaccharide lipid A [periplasm] -> enterobacterial common antigen x4 core oligosaccharide lipid A [extra_organism]. enterobacterial common antigen x4 core oligosaccharide lipid A transport periplasm to extracellular, no gene assigned.
- D Arabinose 5 phosphate + Phosphoenolpyruvate + H2O -> 3 Deoxy D manno octulosonate 8 phosphate + Phosphate in the cytosol. 3 deoxy D manno octulosonic acid 8 phosphate synthase (EC 2.5.1.55), encoded by kdsA.
- 3 Deoxy D manno octulosonate 8 phosphate + H2O -> 3 Deoxy D manno 2 octulosonate + Phosphate in the cytosol. 3 deoxy manno octulosonate 8 phosphatase (EC 3.1.3.45), encoded by kdsC.
- CTP + 3 Deoxy D manno 2 octulosonate -> Diphosphate + CMP 3 deoxy D manno octulosonate in the cytosol. 3 deoxy manno octulosonate cytidylyltransferase (EC 2.7.7.38), encoded by kdsB.
- 2 3 2 3 Tetrakis beta hydroxymyristoyl D glucosaminyl 1 6 beta D glucosamine 1 4 bisphosphate + CMP 3 deoxy D manno octulosonate -> KDO lipid IV A + CMP + H in the cytosol. 3 deoxy D manno octulosonic acid transferase (EC 2.4.99.12), encoded by waaA.
- KDO lipid IV A + CMP 3 deoxy D manno octulosonate -> CMP + KDO 2 lipid IV A + H in the cytosol. 3 deoxy D manno octulosonic acid transferase (EC 2.4.99.13), encoded by waaA.
- Dodecanoyl ACP n C120ACP + KDO 2 lipid IV A -> acyl carrier protein + KDO 2 lipid IV A with laurate in the cytosol. Endotoxin Synthesis lauroyl transferase (EC 2.3.1.241), encoded by lpxL.
- UDP N acetyl D glucosamine + R 3 Hydroxytetradecanoyl acyl carrier protein <-> UDP 3 O 3 hydroxytetradecanoyl N acetylglucosamine + acyl carrier protein in the cytosol. UDP N acetylglucosamine acyltransferase (EC 2.3.1.129), encoded by acpP and lpxA.
- UDP 3 O 3 hydroxytetradecanoyl N acetylglucosamine + H2O -> Acetate + UDP 3 O 3 hydroxytetradecanoyl D glucosamine in the cytosol. UDP 3 O acetylglucosamine deacetylase (EC 3.5.1.108), encoded by lpxC.
- UDP 3 O 3 hydroxytetradecanoyl D glucosamine + R 3 Hydroxytetradecanoyl acyl carrier protein -> acyl carrier protein + UDP 2 3 bis 3 hydroxytetradecanoyl glucosamine + H in the cytosol. UDP 3 O 3 hydroxymyristoyl glucosamine acyltransferase (EC 2.3.1.191), encoded by lpxD.
- 2 3 Bis 3 hydroxytetradecanoyl beta D glucosaminyl 1 phosphate + UDP 2 3 bis 3 hydroxytetradecanoyl glucosamine -> Lipid A Disaccharide + UDP + H in the cytosol. Lipid A disaccaride synthase (EC 2.4.1.182), encoded by lpxB.
- Lipid A Disaccharide + ATP -> 2 3 2 3 Tetrakis beta hydroxymyristoyl D glucosaminyl 1 6 beta D glucosamine 1 4 bisphosphate + ADP + H in the cytosol. Tetraacyldisaccharide 4 kinase (EC 2.7.1.130), encoded by lpxK.
- UDP 2 3 bis 3 hydroxytetradecanoyl glucosamine + H2O -> UMP + 2 3 Bis 3 hydroxytetradecanoyl beta D glucosaminyl 1 phosphate + 2 H in the cytosol. UDP sugar hydrolase (EC 3.6.1.54), encoded by lpxH.
- KDO 2 lipid IV A with laurate + Myristoyl ACP n C140ACP -> KDO 2 lipid A + acyl carrier protein in the cytosol. Endotoxin Synthesis myristoyl transferase (EC 2.3.1.243), encoded by lpxM.
- KDO 2 lipid A + ADP L glycero D manno heptose -> ADP + H + heptosyl kdo2 lipidA in the cytosol. heptosyltransferase I LPS core synthesis (EC 2.4), encoded by waaC.
- ADP L glycero D manno heptose + heptosyl kdo2 lipidA -> ADP + heptosyl heptosyl kdo2 lipidA + H in the cytosol. heptosyltransferase II LPS core synthesis (EC 2), encoded by waaF.
- heptosyl heptosyl kdo2 lipidA + ATP -> phospho heptosyl heptosyl kdo2 lipidA + ADP + H in the cytosol. LPS heptose kinase I LPS core synthesis, encoded by waaP.
- ADP L glycero D manno heptose + phospho heptosyl heptosyl kdo2 lipidA -> ADP + H + heptosyl phospho heptosyl heptosyl kdo2 lipidA in the cytosol. heptosyltransferase III LPS core synthesis, encoded by waaQ.
- heptosyl phospho heptosyl heptosyl kdo2 lipidA + ATP -> ADP + phospho heptosyl phospho heptosyl heptosyl kdo2 lipidA + H in the cytosol. LPS heptose kinase II LPS core synthesis, encoded by waaY.
- phospho heptosyl phospho heptosyl heptosyl kdo2 lipidA + CMP 3 deoxy D manno octulosonate -> kdo phospho heptosyl phospho heptosyl heptosyl kdo2 lipidA + CMP + H in the cytosol. 3 deoxy D manno octulosonic acid transferase III LPS core biosynthesis, encoded by waaZ.
- kdo phospho heptosyl phospho heptosyl heptosyl kdo2 lipidA + dTDP L rhamnose -> dTDP + inner core oligosaccharide lipid A E coli + H in the cytosol. rhamnosyltransferase I LPS core biosynthesis, encoded by waaS.
- inner core oligosaccharide lipid A E coli + UDPglucose -> glucosyl inner core oligosaccharide lipid A + UDP + H in the cytosol. glucosyltransferase I LPS core synthesis, encoded by waaG.
- UDPglucose + glucosyl inner core oligosaccharide lipid A -> galactosyl glucosyl inner core oligosaccharide lipid A + UDP + H in the cytosol. galactosyltransferase I LPS core synthesis, encoded by waaB.
- galactosyl glucosyl inner core oligosaccharide lipid A + UDPglucose -> UDP + glucosyl galactosyl glucosyl inner core oligosaccharide lipid A + H in the cytosol. glucosyltransferase II LPS core synthesis, encoded by waaO.
- glucosyl galactosyl glucosyl inner core oligosaccharide lipid A + UDPglucose -> glucosyl glucosyl galactosyl glucosyl inner core oligosaccharide lipid A + UDP + H in the cytosol. glucosyltransferase III LPS core synthesis, encoded by waaJ.
- glucosyl glucosyl galactosyl glucosyl inner core oligosaccharide lipid A + ADP L glycero D manno heptose -> ADP + core oligosaccharide lipid A + H in the cytosol. heptosyltransferase IV LPS core synthesis (EC 2.4.1.56), encoded by waaU.
- core oligosaccharide lipid A [cytosol] + H2O [cytosol] + ATP [cytosol] -> Phosphate [cytosol] + core oligosaccharide lipid A [periplasm] + H [cytosol] + ADP [cytosol]. core oligosaccharide lipid A transport via ABC system periplasm, encoded by msbA.
- core oligosaccharide lipid A [periplasm] -> core oligosaccharide lipid A [extra_organism]. core oligosaccharide lipid A transport via vector periplasm to extracellular, no gene assigned.
- core oligosaccharide lipid A + Hexadecanoate n C160 + H -> H2O + hepta acylated core oligosaccharide lipid A E coli in the extra_organism. core oligosaccharide lipid Ahexadecanoate transferase n C160 extracellular membrane, encoded by pagP.
- undecaprenyl phosphate 4 amino 4 deoxy L arabinose + core oligosaccharide lipid A -> Undecaprenyl phosphate + 4 Amino 4 deoxy L arabinose modified core oligosaccharide lipid A in the periplasm. 4 amino 4 deoxy L arabinotransferase LPS lipid A modification periplasmic face of membrane, encoded by arnT.
- 4 Amino 4 deoxy L arabinose modified core oligosaccharide lipid A [periplasm] -> 4 Amino 4 deoxy L arabinose modified core oligosaccharide lipid A [extra_organism]. arabinose modified core oligosaccharide lipid A transport via vector periplasm to extracellular, no gene assigned.
- Undecaprenyl phosphate [periplasm] -> Undecaprenyl phosphate [cytosol]. undecaprenyl phosphate transport cytoplasm to periplasm, no gene assigned.
- Undecaprenyl phosphate + uridine 5 diphospho beta 4 deoxy 4 formamido L arabinose -> undecaprenyl phosphate 4 amino 4 formyl L arabinose + UDP in the cytosol. undecaprenyl phosphate L Ara4FN transferase, encoded by arnC.
- H2O + undecaprenyl phosphate 4 amino 4 formyl L arabinose -> undecaprenyl phosphate 4 amino 4 deoxy L arabinose + Formate in the cytosol. undecaprenyl phosphate L Ara4FN formylase, no gene assigned.
- undecaprenyl phosphate 4 amino 4 deoxy L arabinose [cytosol] -> undecaprenyl phosphate 4 amino 4 deoxy L arabinose [periplasm]. transport cytoplasm to periplasm, no gene assigned.
- core oligosaccharide lipid A + O16 antigen x4 undecaprenyl diphosphate -> O16 antigen x4 core oligosaccharide lipid A + Undecaprenyl diphosphate + H in the periplasm. O16 anitgen x4 ligase periplasm, encoded by waaL.
- O16 antigen x4 core oligosaccharide lipid A [periplasm] -> O16 antigen x4 core oligosaccharide lipid A [extra_organism]. O16 antigen x4 core oligosaccharide lipid A transport periplasm to extracellular, no gene assigned.
- H2O [cytosol] + ATP [cytosol] + KDO 2 lipid A [cytosol] -> Phosphate [cytosol] + H [cytosol] + KDO 2 lipid A [periplasm] + ADP [cytosol]. lipid A transport via ABC system periplasm, encoded by msbA.
- KDO 2 lipid A [periplasm] -> KDO 2 lipid A [extra_organism]. lipid A transport via vector periplasm to extracellular, no gene assigned.
- KDO 2 lipid A + Hexadecanoate n C160 + H -> H2O + hepta acylated KDO 2 lipid A in the extra_organism. Lipid Ahexadecanoate transferase n C160 extracellular membrane, encoded by pagP.
- KDO 2 lipid A + phosphatidylethanolamine dihexadec 9enoyl n C161 -> phosphoethanolamine KDO 2 lipid A + 1 2 Diacyl sn glycerol dihexadec 9 enoyl n C161 in the periplasm. phosphoethanolamine transferase c C161, encoded by eptB.
- phosphoethanolamine KDO 2 lipid A [periplasm] -> phosphoethanolamine KDO 2 lipid A [extra_organism]. phosphoethanolamine lipid A transport via vector periplasm to extracellular, no gene assigned.
- KDO 2 lipid A + phosphatidylethanolamine dioctadec 11 enoyl n C181 -> phosphoethanolamine KDO 2 lipid A + 1 2 Diacyl sn glycerol dioctadec 11 enoyl n C181 in the periplasm. phosphoethanolamine transferase c C161, encoded by eptB.
- cis hexadec 9 enoyl acyl carrier protein n C161 + KDO 2 lipid IV A -> KDO 2 lipid IV A with palmitoleoyl + acyl carrier protein in the cytosol. Endotoxin Synthesis palmitoleoyl ACP, encoded by lpxP.
- KDO 2 lipid IV A with palmitoleoyl + Myristoyl ACP n C140ACP -> cold adapted KDO 2 lipid A + acyl carrier protein in the cytosol. Endotoxin Synthesis myristoyl transferase, encoded by lpxM.
- H2O [cytosol] + ATP [cytosol] + cold adapted KDO 2 lipid A [cytosol] -> cold adapted KDO 2 lipid A [periplasm] + Phosphate [cytosol] + H [cytosol] + ADP [cytosol]. lipid cold A transport via ABC system periplasm, encoded by msbA.
- cold adapted KDO 2 lipid A [periplasm] -> cold adapted KDO 2 lipid A [extra_organism]. cold lipid A transport via vector periplasm to extracellular, no gene assigned.
- Acetyl CoA + rhamanosyl N acetylglucosamyl undecaprenyl diphosphate -> CoA + O acetyl rhamanosyl N acetylglucosamyl undecaprenyl diphosphate in the cytosol. rhamanosyl N acetylglucosamyl undecaprenyl diphosphate O acetyltransferase LPS O16 antigen biosynthesis, encoded by wbbJ.
- O acetyl rhamanosyl N acetylglucosamyl undecaprenyl diphosphate + UDPglucose -> glucosyl O acetyl rhamanosyl N acetylglucosamyl undecaprenyl diphosphate + UDP + H in the cytosol. glucosyltransferase I LPS O16 antigen biosynthesis, encoded by wbbK.
- UDP D galacto 1 4 furanose + glucosyl O acetyl rhamanosyl N acetylglucosamyl undecaprenyl diphosphate -> galactofuranosyl glucosyl O acetyl rhamanosyl N acetylglucosamyl undecaprenyl diphosphate + UDP + H in the cytosol. galactofuranosyltransferase LPS O16 antigen biosynthesis, encoded by wbbI.
- UDPglucose + galactofuranosyl glucosyl O acetyl rhamanosyl N acetylglucosamyl undecaprenyl diphosphate -> UDP + H + O16 antigen undecaprenyl diphosphate in the cytosol. glucosyltransferase II LPS O16 antigen biosynthesis, no gene assigned.
- O16 antigen undecaprenyl diphosphate [cytosol] -> O16 antigen undecaprenyl diphosphate [periplasm]. O16 antigen flippase cytoplasm to periplasm, encoded by rfbX.
- 2 O16 antigen undecaprenyl diphosphate -> Undecaprenyl diphosphate + H + O16 antigen x2 undecaprenyl diphosphate in the periplasm. O16 antigen polymerase periplasm, encoded by wbbH and wzzB.
- O16 antigen x2 undecaprenyl diphosphate + O16 antigen undecaprenyl diphosphate -> O16 antigen x3 undecaprenyl diphosphate + Undecaprenyl diphosphate + H in the periplasm. O16 antigen polymerase periplasm, encoded by wbbH and wzzB.
- O16 antigen x3 undecaprenyl diphosphate + O16 antigen undecaprenyl diphosphate -> O16 antigen x4 undecaprenyl diphosphate + Undecaprenyl diphosphate + H in the periplasm. O16 antigen polymerase periplasm, encoded by wbbH and wzzB.
- Sedoheptulose 7 phosphate -> D Glycero D manno heptose 7 phosphate in the cytosol. sedoheptulose 7 phosphate isomerase (EC 5.3.1.28), encoded by gmhA.
- D Glycero D manno heptose 7 phosphate + ATP -> D Glycero D manno heptose 1 7 bisphosphate + ADP + H in the cytosol. D glycero D manno heptose 7 phosphate kinase, encoded by hldE.
- D Glycero D manno heptose 1 7 bisphosphate + H2O -> D Glycero D manno heptose 1 phosphate + Phosphate in the cytosol. D glycero D manno heptose 1 7 bisphosphate phosphatase, encoded by gmhB.
- D Glycero D manno heptose 1 phosphate + ATP + H -> ADP D glycero D manno heptose + Diphosphate in the cytosol. D glycero D manno hepose 1 phosphate adenyltransferase (EC 2.7.7.70), encoded by hldE.
- UDP D glucuronate + NAD+ -> Nicotinamide adenine dinucleotide reduced + UDP 4 keto pyranose + CO2 in the cytosol. UDP glucuronate C 4 decarboxylase (EC 1.1.1.305), encoded by arnA.
- UDP 4 keto pyranose + L Glutamate <-> 2 Oxoglutarate + uridine 5 diphospho beta 4 deoxy 4 amino L arabinose in the cytosol. UDP 4 ketopentoseUDP 4 amino 4 deoxy L arabinose aminotransferase (EC 2.6.1.87), encoded by arnB.
- uridine 5 diphospho beta 4 deoxy 4 amino L arabinose + 10 Formyltetrahydrofolate -> 5 6 7 8 Tetrahydrofolate + uridine 5 diphospho beta 4 deoxy 4 formamido L arabinose + H in the cytosol. UDP L Ara4N formyltransferase (EC 2.1.2.13), encoded by arnA.